AGORA 1.03 Bifidobacterium stercoris DSM 24849: Galactose metabolism
Organism: Bifidobacterium stercoris DSM 24849
8 reactions and 14 genes.

1. 2-dehydro-3-deoxy-6-phosphogalactonate aldolase, EC 4.1.2.21, 4.1.2.55
   2-Dehydro-3-deoxy-D-galactonate 6-phosphate <=> Glyceraldehyde 3-phosphate + pyruvate  (cytosol)
   Genes: g.239977.CDS.1053

2. galactose-6-phosphate isomerase
   6-Phospho-D-galactose <=> D-Tagatose 6-phosphate  (cytosol)
   Genes: g.239977.CDS.1088

3. b-galactosidase, EC 3.2.1.108, 3.2.1.23
   H2O + Lactose => D-Galactose + D-glucose  (cytosol)
   Genes: (g.239977.CDS.1482 or g.239977.CDS.942 or g.239977.CDS.138 or g.239977.CDS.579 or g.239977.CDS.1462 or g.239977.CDS.1363 or g.239977.CDS.320) or (g.239977.CDS.1363 or g.239977.CDS.320 or g.239977.CDS.1462 or g.239977.CDS.1482 or g.239977.CDS.942 or g.239977.CDS.579 or g.239977.CDS.138)

4. Galactokinase
   ATP + D-Galactose => ADP + (2R,3R,4S,5R,6R)-3,4,5-trihydroxy-6-(hydroxymethyl)oxan-2-yl phosphate + H+  (cytosol)
   Genes: g.239977.CDS.879

5. Galactose-1-Phosphate Uridylyltransferase, EC 2.7.7.10, 2.7.7.64
   (2R,3R,4S,5R,6R)-3,4,5-trihydroxy-6-(hydroxymethyl)oxan-2-yl phosphate + H+ + UTP <=> Diphosphate + UDP-D-galactose(2-)  (cytosol)
   Genes: g.239977.CDS.791

6. UDPglucose 4-Epimerase, EC 5.1.3.2
   UDPglucose <=> UDP-D-galactose(2-)  (cytosol)
   Genes: g.239977.CDS.1538 or g.239977.CDS.1850

7. UDPglucose-Hexose-1-Phosphate Uridylyltransferase, EC 2.7.7.12
   (2R,3R,4S,5R,6R)-3,4,5-trihydroxy-6-(hydroxymethyl)oxan-2-yl phosphate + UDPglucose <=> D-Glucose 1-phosphate + UDP-D-galactose(2-)  (cytosol)

8. UTP-Glucose-1-Phosphate Uridylyltransferase
   D-Glucose 1-phosphate + H+ + UTP <=> Diphosphate + UDPglucose  (cytosol)
   Genes: g.239977.CDS.525

Genes: g.239977.CDS.1053, g.239977.CDS.1088, g.239977.CDS.879, g.239977.CDS.791, g.239977.CDS.525, g.239977.CDS.1482, g.239977.CDS.942, g.239977.CDS.138, g.239977.CDS.579, g.239977.CDS.1462, g.239977.CDS.1363, g.239977.CDS.320, g.239977.CDS.1538, g.239977.CDS.1850